Lysine degradation - Rickettsia prowazekii NMRC Madrid E
KEGG pathway rpn00310
Organism: Rickettsia prowazekii NMRC Madrid E (Prokaryotes > Bacteria > Alphaproteobacteria > Rickettsia)
Derived from the reference map by orthology, which does not show that the pathway is active here.
Class: Metabolism > Amino acid metabolism

Reactions
Crotonoyl-CoA => (S)-3-Hydroxybutanoyl-CoA. (S)-3-Hydroxybutanoyl-CoA <=> Crotonoyl-CoA + H2O (R03026, EC 4.2.1.17). Catalysed by 3-hydroxyacyl-CoA dehydrogenase / enoyl-CoA hydratase / 3-hydroxybutyryl-CoA epimerase: H374_5070.
(S)-3-Hydroxybutanoyl-CoA <=> Acetoacetyl-CoA. (S)-3-Hydroxybutanoyl-CoA + NAD+ <=> Acetoacetyl-CoA + NADH + H+ (R01975, EC 1.1.1.35). Catalysed by 3-hydroxyacyl-CoA dehydrogenase / enoyl-CoA hydratase / 3-hydroxybutyryl-CoA epimerase: H374_5070.
Acetoacetyl-CoA => Acetyl-CoA. 2 Acetyl-CoA <=> CoA + Acetoacetyl-CoA (R00238, EC 2.3.1.9). Catalysed by acetyl-CoA C-acetyltransferase: H374_3110.
[Dihydrolipoyllysine-residue succinyltransferase] S-glutaryldihydrolipoyllysine => Glutaryl-CoA. Glutaryl-CoA + Enzyme N6-(dihydrolipoyl)lysine <=> CoA + [Dihydrolipoyllysine-residue succinyltransferase] S-glutaryldihydrolipoyllysine (R02571, EC 2.3.1.61). Catalysed by 2-oxoglutarate dehydrogenase E2 component (dihydrolipoamide succinyltransferase): H374_9160.
Enzyme N6-(dihydrolipoyl)lysine => Enzyme N6-(lipoyl)lysine. Enzyme N6-(dihydrolipoyl)lysine + NAD+ <=> Enzyme N6-(lipoyl)lysine + NADH + H+ (R07618, EC 1.8.1.4). Catalysed by dihydrolipoyl dehydrogenase: H374_6100, H374_2410.
